Fatty acid degradation in Sideroxydans lithotrophicus (strain ES-1)
Subsystem of Path2Models BMID000000140387, a genome-scale metabolic model of Sideroxydans lithotrophicus (strain ES-1). It holds 23 reactions and 5 genes.
The model assigns no subsystems; reactions are grouped by the KEGG pathway of their KEGG reaction, so a group may be only a fragment of its pathway. Arrows are two-way because the pipeline did not curate directions.

1. Palmitoyl-CoA:oxygen 2-oxidoreductase (MNXR54966_i), EC 1.3.3.6, 1.3.8.7, 1.3.8.8, 1.3.8.9, 1.3.99.-, 1.3.99.13, 1.3.99.3
   H(+) + palmitoyl-CoA + FAD <=> H(+) + FADH2 + (E)-hexadec-2-enoyl-CoA  (intracellular)
   Genes: Slit_1861
   KEGG R01279

2. Decanoyl-CoA:(acceptor) 2,3-oxidoreductase (MNXR54963_i), EC 1.3.3.6, 1.3.8.7, 1.3.8.8, 1.3.99.-, 1.3.99.13, 1.3.99.3
   H(+) + FADH2 + trans-dec-2-enoyl-CoA <=> H(+) + decanoyl-CoA + FAD  (intracellular)
   Genes: Slit_1861
   KEGG R04754

3. Decanoyl-CoA:acetyl-CoA C-acyltransferase (MNXR346_i), EC 2.3.1.155, 2.3.1.16, 2.3.1.9
   CoA + 3-oxolauroyl-CoA <=> acetyl-CoA(4-) + decanoyl-CoA  (intracellular)
   Genes: Slit_1850
   KEGG R04742

4. butanoyl-CoA:acetyl-CoA C-butanoyltransferase (MNXR343_i), EC 2.3.1.155, 2.3.1.16, 2.3.1.9
   CoA + 3-oxohexanoyl-CoA <=> acetyl-CoA(4-) + butanoyl-CoA  (intracellular)
   Genes: Slit_1850
   KEGG R01177

5. Hexanoyl-CoA:acetyl-CoA C-acyltransferase (MNXR344_i), EC 2.3.1.155, 2.3.1.16, 2.3.1.9
   CoA + 3-oxooctanoyl-CoA <=> acetyl-CoA(4-) + hexanoyl-CoA  (intracellular)
   Genes: Slit_1850
   KEGG R04747

6. Octanoyl-CoA:acetyl-CoA C-acyltransferase (MNXR345_i), EC 2.3.1.155, 2.3.1.16, 2.3.1.9
   CoA + 3-oxodecanoyl-CoA <=> acetyl-CoA(4-) + octanoyl-CoA(4-)  (intracellular)
   Genes: Slit_1850
   KEGG R03778

7. Lauroyl-CoA:acetyl-CoA C-acyltransferase (MNXR347_i), EC 2.3.1.155, 2.3.1.16, 2.3.1.9
   CoA + 3-oxotetradecanoyl-CoA <=> acetyl-CoA(4-) + lauroyl-CoA(4-)  (intracellular)
   Genes: Slit_1850
   KEGG R03858

8. myristoyl-CoA:acetylCoA C-myristoyltransferase (MNXR348_i), EC 2.3.1.155, 2.3.1.16, 2.3.1.9
   CoA + 3-oxopalmitoyl-CoA(4-) <=> acetyl-CoA(4-) + myristoyl-CoA(4-)  (intracellular)
   Genes: Slit_1850
   KEGG R03991

9. Tetradecanoyl-CoA:(acceptor) 2,3-oxidoreductase (MNXR54965_i), EC 1.3.3.6, 1.3.8.7, 1.3.8.8, 1.3.8.9, 1.3.99.-, 1.3.99.13, 1.3.99.3
   H(+) + myristoyl-CoA(4-) + FAD <=> H(+) + FADH2 + trans-tetradec-2-enoyl-CoA  (intracellular)
   Genes: Slit_1861
   KEGG R03990

10. Lauroyl-CoA:(acceptor) 2,3-oxidoreductase (MNXR54964_i), EC 1.3.3.6, 1.3.8.7, 1.3.8.8, 1.3.99.-, 1.3.99.13, 1.3.99.3
   H(+) + lauroyl-CoA(4-) + FAD <=> H(+) + FADH2 + trans-dodec-2-enoyl-CoA(4-)  (intracellular)
   Genes: Slit_1861
   KEGG R03857

11. Octanoyl-CoA:oxygen 2-oxidoreductase (MNXR54962_i), EC 1.3.3.6, 1.3.8.7, 1.3.8.8, 1.3.99.-, 1.3.99.13, 1.3.99.3
   H(+) + octanoyl-CoA(4-) + FAD <=> H(+) + FADH2 + trans-oct-2-enoyl-CoA  (intracellular)
   Genes: Slit_1861
   KEGG R03777

12. Hexanoyl-CoA:(acceptor) 2,3-oxidoreductase (MNXR54961_i), EC 1.3.3.6, 1.3.8.1, 1.3.8.7, 1.3.8.8, 1.3.99.-, 1.3.99.13, 1.3.99.2, 1.3.99.3
   H(+) + FADH2 + trans-hex-2-enoyl-CoA <=> H(+) + hexanoyl-CoA + FAD  (intracellular)
   Genes: Slit_1861
   KEGG R04751

13. Butanoyl-CoA:oxygen 2-oxidoreductase (MNXR54960_i), EC 1.3.3.6, 1.3.8.1, 1.3.8.7, 1.3.99.-, 1.3.99.2, 1.3.99.3
   H(+) + crotonoyl-CoA(4-) + FADH2 <=> H(+) + butanoyl-CoA + FAD  (intracellular)
   Genes: Slit_1861
   KEGG R01175

14. (S)-3-Hydroxybutanoyl-CoA:NAD+ oxidoreductase (MNXR2899_i), EC 1.1.1.157, 1.1.1.211, 1.1.1.35
   H(+) + NADH(2-) + acetoacetyl-CoA(4-) <=> (S)-3-hydroxybutanoyl-CoA(4-) + NAD(+)  (intracellular)
   Genes: Slit_1856
   KEGG R01975

15. (S)-3-Hydroxybutanoyl-CoA hydro-lyase (MNXR1863_i), EC 4.2.1.-, 4.2.1.116, 4.2.1.17, 4.2.1.55
   H2O + crotonoyl-CoA(4-) <=> (S)-3-hydroxybutanoyl-CoA(4-)  (intracellular)
   Genes: MetaCyc_GH9F_1308_MONOMER
   KEGG R03026

16. (S)-hydroxyhexanoyl-CoA:NAD+ oxidoreductase (MNXR2901_i), EC 1.1.1.211, 1.1.1.35
   H(+) + NADH(2-) + 3-oxohexanoyl-CoA <=> (S)-3-hydroxyhexanoyl-CoA + NAD(+)  (intracellular)
   Genes: Slit_1856
   KEGG R04748

17. (S)-hydroxyoctanoyl-CoA:NAD+ oxidoreductase (MNXR2902_i), EC 1.1.1.211, 1.1.1.35
   H(+) + NADH(2-) + 3-oxooctanoyl-CoA <=> (S)-3-hydroxyoctanoyl-CoA + NAD(+)  (intracellular)
   Genes: Slit_1856
   KEGG R04745

18. (S)-hydroxydecanoyl-CoA:NAD+ oxidoreductase (MNXR2903_i), EC 1.1.1.211, 1.1.1.35
   H(+) + NADH(2-) + 3-oxodecanoyl-CoA <=> (S)-3-hydroxydecanoyl-CoA + NAD(+)  (intracellular)
   Genes: Slit_1856
   KEGG R04743

19. (S)-Hydroxydecanoyl-CoA hydro-lyase (MNXR1868_i), EC 4.2.1.17, 4.2.1.74
   H2O + trans-dec-2-enoyl-CoA <=> (S)-3-hydroxydecanoyl-CoA  (intracellular)
   Genes: MetaCyc_GH9F_1308_MONOMER
   KEGG R04744

20. (S)-3-hydroxydodecanoyl-CoA:NAD+ oxidoreductase (MNXR2904_i), EC 1.1.1.211, 1.1.1.35
   H(+) + NADH(2-) + 3-oxolauroyl-CoA <=> (S)-3-hydroxylauroyl-CoA + NAD(+)  (intracellular)
   Genes: Slit_1856
   KEGG R04741

21. (S)-3-Hydroxytetradecanoyl-CoA:NAD+ oxidoreductase (MNXR2905_i), EC 1.1.1.211, 1.1.1.35
   H(+) + NADH(2-) + 3-oxotetradecanoyl-CoA <=> (S)-3-hydroxytetradecanoyl-CoA + NAD(+)  (intracellular)
   Genes: Slit_1856
   KEGG R04739

22. (S)-3-Hydroxyhexadecanoyl-CoA:NAD+ oxidoreductase (MNXR2906_i), EC 1.1.1.211, 1.1.1.35
   H(+) + NADH(2-) + 3-oxopalmitoyl-CoA(4-) <=> NAD(+) + (S)-3-hydroxypalmitoyl-CoA  (intracellular)
   Genes: Slit_1856
   KEGG R04737

23. Palmitate:CoA ligase (AMP-forming) (MNXR2003_i), EC 6.2.1.12, 6.2.1.3
   diphosphate(3-) + AMP + palmitoyl-CoA <=> palmitate + CoA + ATP  (intracellular)
   Genes: Slit_1859
   KEGG R01280